De Novo Triacylglycerol Biosynthesis TG(a-25:0/i-19:0/a-17:0) (SMP0039476, PW040380)

Organism: Homo sapiens
Category: Metabolic

Summary:
A triglyceride (TG, triacylglycerol, TAG, or triacylglyceride) is an ester derived from glycerol and three fatty acids. Triglycerides are the main constituents of body fat in humans and other animals, as well as vegetable fat. They are also present in the blood to enable the bidirectional transference of adipose fat and blood glucose from the liver, and are a major component of human skin oils. (Wikipedia) De novo biosynthesis of triglycerides is also known as the phosphatidic acid pathway, and it is mainly associated with the liver and adipose tissue. All membrane-localized enzymes are coloured dark green in the image. First, dihydroxyacetone phosphate (or glycerone phosphate) from glycolysis is used by the cytosolic enzyme glycerol-3-phosphate dehydrogenase [NAD(+)] to synthesize sn-glycerol 3-phosphate. Second, the mitochondrial outer membrane enzyme glycerol-3-phosphate acyltransferase esterifies an acyl-group to the sn-1 position of sn-glycerol 3-phosphate to form 1-acyl-sn-glycerol 3-phosphate (lysophosphatidic acid or LPA). The next three steps are localized to the endoplasmic reticulum membrane. The enzyme 1-acyl-sn-glycerol-3-phosphate acyltransferase converts LPA into phosphatidic acid (1,2-diacyl-sn-glycerol 3-phosphate) by esterifying an acyl-group to the sn-2 position of the glycerol backbone. Next, magnesium-dependent phosphatidate phosphatase catalyzes the conversion of phosphatidic acid into diacylglycerol. Last, the enzyme diacylglycerol O-acyltransferase synthesizes triacylglycerol from diacylglycerol and a fatty acyl-CoA.

Steps:
1. NADH + Dihydroxyacetone phosphate + Hydrogen Ion => NAD + Glycerol 3-phosphate; enzyme: Glycerol-3-phosphate dehydrogenase [NAD(+)], cytoplasmic (GPD1)
2. Anteisopentacosanoyl-CoA + Glycerol 3-phosphate => Coenzyme A + LPA(a-25:0/0:0); enzyme: Glycerol-3-phosphate acyltransferase 1, mitochondrial (GPAM)
3. LPA(a-25:0/0:0) + Isononadecanoyl-CoA => Coenzyme A + PA(a-25:0/i-19:0); enzyme: 1-acyl-sn-glycerol-3-phosphate acyltransferase alpha (AGPAT1)
4. Water + PA(a-25:0/i-19:0) => DG(a-25:0/i-19:0/0:0) + Phosphate; enzyme: Phosphatidate phosphatase LPIN1 (LPIN1)
5. Anteisoheptadecanoyl-CoA + DG(a-25:0/i-19:0/0:0) => TG(a-25:0/i-19:0/a-17:0) + Coenzyme A; enzyme: Diacylglycerol O-acyltransferase 1 (DGAT1)

Linked pathways:
Glycolysis via Dihydroxyacetone phosphate

Proteins:
Glycerol-3-phosphate acyltransferase 1, mitochondrial (GPAM, Q9HCL2); Glycerol-3-phosphate dehydrogenase [NAD(+)], cytoplasmic (GPD1, P21695); 1-acyl-sn-glycerol-3-phosphate acyltransferase alpha (AGPAT1, Q99943); Diacylglycerol O-acyltransferase 1 (DGAT1, O75907); Phosphatidate phosphatase LPIN1 (LPIN1, Q14693)

Metabolites:
Anteisoheptadecanoyl-CoA; Anteisopentacosanoyl-CoA; Coenzyme A; DG(a-25:0/i-19:0/0:0); Dihydroxyacetone phosphate; Glycerol 3-phosphate; Hydrogen Ion; Isononadecanoyl-CoA; LPA(a-25:0/0:0); NAD; NADH; PA(a-25:0/i-19:0); Phosphate; TG(a-25:0/i-19:0/a-17:0); Water

References:
PMID 18238778, PMID 21873652, PMID 16214399, PMID 8944226, PMID 24549054, PMID 7772607, PMID 14702039, PMID 17974005